Histidine metabolism in Streptococcus agalactiae CCUG 44050
Subsystem of AGORA2 Streptococcus agalactiae CCUG 44050, a genome-scale metabolic model of Streptococcus agalactiae CCUG 44050, version 2.01. It holds 12 reactions and 4 genes.

1. ATP phosphoribosyltransferase (ATPPRT), EC 2.4.2.17
   ATP + 5-Phospho-alpha-D-ribose 1-diphosphate => Diphosphate + 1-(5-Phosphoribosyl)-ATP  (cytosol)

2. phosphoribosyl-ATP pyrophosphatase (PRATPP), EC 3.6.1.31
   H2O + 1-(5-Phosphoribosyl)-ATP => H+ + Diphosphate + 1-(5-Phosphoribosyl)-AMP  (cytosol)

3. phosphoribosyl-AMP cyclohydrolase (PRAMPC), EC 3.5.4.19
   H2O + 1-(5-Phosphoribosyl)-AMP => 1-(5-Phosphoribosyl)-5-[(5-phosphoribosylamino)methylideneamino]imidazole-4-carboxamide  (cytosol)

4. 1-(5-phosphoribosyl)-5-[(5-phosphoribosylamino)methylideneamino)imidazole-4-carboxamide isomerase (PRMICI), EC 5.3.1.16
   1-(5-Phosphoribosyl)-5-[(5-phosphoribosylamino)methylideneamino]imidazole-4-carboxamide <=> 5-[(5-phospho-1-deoxyribulos-1-ylamino)methylideneamino]-1-(5-phosphoribosyl)imidazole-4-carboxamide  (cytosol)

5. Imidazole-glycerol-3-phosphate synthase (IG3PS), EC 2.4.2.-
   L-glutamine + 5-[(5-phospho-1-deoxyribulos-1-ylamino)methylideneamino]-1-(5-phosphoribosyl)imidazole-4-carboxamide => 5-Amino-1-(5-Phospho-D-ribosyl)imidazole-4-carboxamide + D-erythro-1-(Imidazol-4-yl)glycerol 3-phosphate + L-glutamate + H+  (cytosol)

6. imidazoleglycerol-phosphate dehydratase (IGPDH), EC 4.2.1.19
   D-erythro-1-(Imidazol-4-yl)glycerol 3-phosphate => H2O + 3-(Imidazol-4-yl)-2-oxopropyl phosphate  (cytosol)

7. Histidinol-phosphate aminotransferase (EC 2.6.1.9) (HSTPTr)
   2-Oxoglutarate + L-Histidinol phosphate <=> L-glutamate + 3-(Imidazol-4-yl)-2-oxopropyl phosphate  (cytosol)

8. formimidoylglutamase (FGLU), EC 3.5.3.8
   N-Formimidoyl-L-glutamate + H2O + H+ => Formamide + L-glutamate  (cytosol)
   Genes: SAG0068_RS115970

9. histidinol-phosphatase (HISTP), EC 3.1.3.15
   H2O + L-Histidinol phosphate => L-Histidinol + phosphate  (cytosol)

10. histidinol dehydrogenase (HISTD), EC 1.1.1.23
   H2O + L-Histidinol + 2 NAD+ => 3 H+ + L-histidine + 2 NADH  (cytosol)

11. Histidine Decarboxylase (HISDC), EC 4.1.1.22, 4.1.1.28
   H+ + L-histidine => CO2 + Histamine  (cytosol)
   Genes: WP_000019267.1 or SAG0068_RS114325

12. N-Formyl-L-aspartate amidohydrolase (NFASPAH)
   H2O + N-Formyl-L-aspartate <=> L-aspartate + Formate  (cytosol)
   Genes: SAG0068_RS112030